A KEGG organism pathway
Organism: Arthrobacter alpinus R3.8 (Prokaryotes > Bacteria > Actinomycetota > Arthrobacter)
The steps and any description are KEGG's general ones. This genome's genes are matched to them by orthology.

## Reaction sequence 1 (genes listed for only part of it)
1) 3,4-Dihydroxyphenylacetate => 2-Hydroxy-5-carboxymethylmuconate semialdehyde. Reaction R03303. No gene is listed for this step.
2) 2-Hydroxy-5-carboxymethylmuconate semialdehyde => 5-Carboxymethyl-2-hydroxymuconate. 2-Hydroxy-5-carboxymethylmuconate semialdehyde + NAD+ + H2O <=> 5-Carboxymethyl-2-hydroxymuconate + NADH + H+ (R04418, EC 1.2.1.60). Catalysed by 5-carboxymethyl-2-hydroxymuconic-semialdehyde dehydrogenase: AOC05_17480.
3) 5-Carboxymethyl-2-hydroxymuconate => 5-Carboxy-2-oxohept-3-enedioate. Reaction R04379. No gene is listed for this step.
4) 5-Carboxy-2-oxohept-3-enedioate => 2-Hydroxyhepta-2,4-dienedioate. 5-Carboxy-2-oxohept-3-enedioate <=> 2-Hydroxyhepta-2,4-dienedioate + CO2 (R04380, EC 4.1.1.68). Catalysed by 5-oxopent-3-ene-1,2,5-tricarboxylate decarboxylase / 2-hydroxyhepta-2,4-diene-1,7-dioate isomerase: AOC05_17490.
5) 2-Hydroxyhepta-2,4-dienedioate => 2-Oxohept-3-enedioate. 2-Oxohept-3-enedioate <=> 2-Hydroxyhepta-2,4-dienedioate (R04134, EC 5.3.3.-). Catalysed by 5-oxopent-3-ene-1,2,5-tricarboxylate decarboxylase / 2-hydroxyhepta-2,4-diene-1,7-dioate isomerase: AOC05_17490.

## Further reactions
- Catechol => 2-Hydroxymuconate semialdehyde. Catechol + Oxygen <=> 2-Hydroxymuconate semialdehyde (R00816, EC 1.13.11.2). Catalysed by catechol 2,3-dioxygenase: AOC05_09295.
- 4-Methylcatechol => 2-Hydroxy-5-methyl-cis,cis-muconic semialdehyde. 4-Methylcatechol + Oxygen <=> 2-Hydroxy-5-methyl-cis,cis-muconic semialdehyde (R05295, EC 1.13.11.2). Catalysed by catechol 2,3-dioxygenase: AOC05_09295.
- trans-Cinnamate => cis-3-(3-Carboxyethenyl)-3,5-cyclohexadiene-1,2-diol. trans-Cinnamate + Oxygen + NADH + H+ <=> cis-3-(3-Carboxyethenyl)-3,5-cyclohexadiene-1,2-diol + NAD+ (R06783, EC 1.14.12.19). Catalysed by 3-phenylpropionate/trans-cinnamate dioxygenase ferredoxin reductase component: AOC05_11010; 3-phenylpropionate/trans-cinnamate dioxygenase ferredoxin component: AOC05_06660.
- 2,3-Dihydroxytoluene => 2-Hydroxy-6-keto-2,4-heptadienoate. 2,3-Dihydroxytoluene + Oxygen <=> 2-Hydroxy-6-keto-2,4-heptadienoate (R04089, EC 1.13.11.2). Catalysed by catechol 2,3-dioxygenase: AOC05_09295.
- Adipate semialdehyde => Adipate. Adipate semialdehyde + NADP+ + H2O <=> Adipate + NADPH + H+ (R05099, EC 1.2.1.4). Catalysed by NADP-dependent aldehyde dehydrogenase: AOC05_16125.
- 3-Vinylcatechol => 2-Hydroxy-6-oxoocta-2,4,7-trienoate. 3-Vinylcatechol + Oxygen <=> 2-Hydroxy-6-oxoocta-2,4,7-trienoate (R05404, EC 1.13.11.2). Catalysed by catechol 2,3-dioxygenase: AOC05_09295.
- Phenylpropanoate => cis-3-(Carboxy-ethyl)-3,5-cyclo-hexadiene-1,2-diol. Phenylpropanoate + Oxygen + NADH + H+ <=> cis-3-(Carboxy-ethyl)-3,5-cyclo-hexadiene-1,2-diol + NAD+ (R06782, EC 1.14.12.19). Catalysed by 3-phenylpropionate/trans-cinnamate dioxygenase ferredoxin reductase component: AOC05_11010; 3-phenylpropionate/trans-cinnamate dioxygenase ferredoxin component: AOC05_06660.
- 1-Hydroxymethylnaphthalene => 1-Naphthaldehyde. 1-Hydroxymethylnaphthalene + NAD+ <=> 1-Naphthaldehyde + NADH + H+ (R06917, EC 1.1.1.1). Catalysed by alcohol dehydrogenase, propanol-preferring: AOC05_03045.
- (2-Naphthyl)methanol => 2-Naphthaldehyde. (2-Naphthyl)methanol + NAD+ <=> 2-Naphthaldehyde + NADH + H+ (R06927, EC 1.1.1.1). Catalysed by alcohol dehydrogenase, propanol-preferring: AOC05_03045.

The pathway described above: Degradation of aromatic compounds - Arthrobacter alpinus R3.8
KEGG pathway aaq01220
Class: Pathway map
